One subsystem of iJO1366_updated_v1 (auz107/DS_Lab), a genome-scale metabolic model of Escherichia coli str. K-12 substr. MG1655: 246 reactions and 24 genes (part 2 of 2).

125. 2-acyl-glycerophospho-glycerol acyltransferase (n-C18:1), EC 2.3.1.40
   2-Acyl-sn-glycero-3-phosphoglycerol (n-C18:1) + ATP + octadecenoate (n-C18:1) → AMP + Phosphatidylglycerol (dioctadec-11-enoyl, n-C18:1) + Diphosphate  (cytoplasm)
   Genes: aas

126. aldose reductase (acetol)
   Acetol + H+ + NADH → (R)-Propane-1,2-diol + NAD+  (cytoplasm)
   Genes: gldA

127. Glycerophosphodiester phosphodiesterase (Glycerophosphocholine), EC 3.1.4.46
   sn-Glycero-3-phosphocholine + H2O → Choline + Glycerol 3-phosphate + H+  (cytoplasm)
   Genes: ugpQ

128. Glycerophosphodiester phosphodiesterase (Glycerophosphocholine), EC 3.1.4.46
   sn-Glycero-3-phosphocholine + H2O → Choline + Glycerol 3-phosphate + H+  (periplasm)
   Genes: glpQ

129. Glycerophosphodiester phosphodiesterase (Glycerophosphoserine), EC 3.1.4.46
   Glycerophosphoserine + H2O → Glycerol 3-phosphate + H+ + L-Serine  (cytoplasm)
   Genes: ugpQ

130. Glycerophosphodiester phosphodiesterase (Glycerophosphoserine), EC 3.1.4.46
   Glycerophosphoserine + H2O → Glycerol 3-phosphate + H+ + L-Serine  (periplasm)
   Genes: glpQ

131. Glycerophosphodiester phosphodiesterase (Glycerophosphoinositol), EC 3.1.4.46
   sn-Glycero-3-phospho-1-inositol + H2O → Glycerol 3-phosphate + H+ + myo-Inositol  (cytoplasm)
   Genes: ugpQ

132. Glycerophosphodiester phosphodiesterase (Glycerophosphoinositol), EC 3.1.4.46
   sn-Glycero-3-phospho-1-inositol + H2O → Glycerol 3-phosphate + H+ + myo-Inositol  (periplasm)
   Genes: glpQ

133. Lysophospholipase L2 (2-acylglycerophosphotidate, n-C12:0), EC 3.1.1.5
   2-dodecanoyl-sn-glycerol 3-phosphate + H2O → Dodecanoate (n-C12:0) + Glycerol 3-phosphate + 2 H+  (cytoplasm)
   Genes: pldB

134. Lysophospholipase L2 (2-acylglycerophosphotidate, n-C14:0), EC 3.1.1.5
   2-tetradecanoyl-sn-glycerol 3-phosphate + H2O → Glycerol 3-phosphate + 2 H+ + tetradecanoate (n-C14:0)  (cytoplasm)
   Genes: pldB

135. Lysophospholipase L2 (2-acylglycerophosphotidate, n-C14:1), EC 3.1.1.5
   2-tetradec-7-enoyl-sn-glycerol 3-phosphate + H2O → Glycerol 3-phosphate + 2 H+ + tetradecenoate (n-C14:1)  (cytoplasm)
   Genes: pldB

136. Lysophospholipase L2 (2-acylglycerophosphotidate, n-C16:0), EC 3.1.1.5
   2-hexadecanoyl-sn-glycerol 3-phosphate + H2O → Glycerol 3-phosphate + 2 H+ + Hexadecanoate (n-C16:0)  (cytoplasm)
   Genes: pldB

137. Lysophospholipase L2 (2-acylglycerophosphotidate, n-C16:1), EC 3.1.1.5
   2-hexadec-9-enoyl-sn-glycerol 3-phosphate + H2O → Glycerol 3-phosphate + 2 H+ + Hexadecenoate (n-C16:1)  (cytoplasm)
   Genes: pldB

138. Lysophospholipase L2 (2-acylglycerophosphotidate, n-C18:0), EC 3.1.1.5
   2-octadecanoyl-sn-glycerol 3-phosphate + H2O → Glycerol 3-phosphate + 2 H+ + octadecanoate (n-C18:0)  (cytoplasm)
   Genes: pldB

139. Lysophospholipase L2 (2-acylglycerophosphotidate, n-C18:1), EC 3.1.1.5
   2-octadec-11-enoyl-sn-glycerol 3-phosphate + H2O → Glycerol 3-phosphate + 2 H+ + octadecenoate (n-C18:1)  (cytoplasm)
   Genes: pldB

140. Lysophospholipase L2 (2-acylglycerophosphoethanolamine, n-C12:0), EC 3.1.1.5
   2-Acyl-sn-glycero-3-phosphoethanolamine (n-C12:0) + H2O → Dodecanoate (n-C12:0) + sn-Glycero-3-phosphoethanolamine + H+  (cytoplasm)
   Genes: pldB

141. Lysophospholipase L2 (2-acylglycerophosphoethanolamine, n-C14:0), EC 3.1.1.5
   2-Acyl-sn-glycero-3-phosphoethanolamine (n-C14:0) + H2O → sn-Glycero-3-phosphoethanolamine + H+ + tetradecanoate (n-C14:0)  (cytoplasm)
   Genes: pldB

142. Lysophospholipase L2 (2-acylglycerophosphoethanolamine, n-C14:1), EC 3.1.1.5
   2-Acyl-sn-glycero-3-phosphoethanolamine (n-C14:1) + H2O → sn-Glycero-3-phosphoethanolamine + H+ + tetradecenoate (n-C14:1)  (cytoplasm)
   Genes: pldB

143. Lysophospholipase L2 (2-acylglycerophosphoethanolamine, n-C16:0), EC 3.1.1.5
   2-Acyl-sn-glycero-3-phosphoethanolamine (n-C16:0) + H2O → sn-Glycero-3-phosphoethanolamine + H+ + Hexadecanoate (n-C16:0)  (cytoplasm)
   Genes: pldB

144. Lysophospholipase L2 (2-acylglycerophosphoethanolamine, n-C16:1), EC 3.1.1.5
   2-Acyl-sn-glycero-3-phosphoethanolamine (n-C16:1) + H2O → sn-Glycero-3-phosphoethanolamine + H+ + Hexadecenoate (n-C16:1)  (cytoplasm)
   Genes: pldB

145. Lysophospholipase L2 (2-acylglycerophosphoethanolamine, n-C18:0), EC 3.1.1.5
   2-Acyl-sn-glycero-3-phosphoethanolamine (n-C18:0) + H2O → sn-Glycero-3-phosphoethanolamine + H+ + octadecanoate (n-C18:0)  (cytoplasm)
   Genes: pldB

146. Lysophospholipase L2 (2-acylglycerophosphoethanolamine, n-C18:1), EC 3.1.1.5
   2-Acyl-sn-glycero-3-phosphoethanolamine (n-C18:1) + H2O → sn-Glycero-3-phosphoethanolamine + H+ + octadecenoate (n-C18:1)  (cytoplasm)
   Genes: pldB

147. Lysophospholipase L2 (2-acylglycerophosphoglycerol, n-C12:0), EC 3.1.1.5
   2-Acyl-sn-glycero-3-phosphoglycerol (n-C12:0) + H2O → Dodecanoate (n-C12:0) + Glycerophosphoglycerol + H+  (cytoplasm)
   Genes: pldB

148. Lysophospholipase L2 (2-acylglycerophosphoglycerol, n-C14:0), EC 3.1.1.5
   2-Acyl-sn-glycero-3-phosphoglycerol (n-C14:0) + H2O → Glycerophosphoglycerol + H+ + tetradecanoate (n-C14:0)  (cytoplasm)
   Genes: pldB

149. Lysophospholipase L2 (2-acylglycerophosphoglycerol, n-C14:1), EC 3.1.1.5
   2-Acyl-sn-glycero-3-phosphoglycerol (n-C14:1) + H2O → Glycerophosphoglycerol + H+ + tetradecenoate (n-C14:1)  (cytoplasm)
   Genes: pldB

150. Lysophospholipase L2 (2-acylglycerophosphoglycerol, n-C16:0), EC 3.1.1.5
   2-Acyl-sn-glycero-3-phosphoglycerol (n-C16:0) + H2O → Glycerophosphoglycerol + H+ + Hexadecanoate (n-C16:0)  (cytoplasm)
   Genes: pldB

151. Lysophospholipase L2 (2-acylglycerophosphoglycerol, n-C16:1), EC 3.1.1.5
   2-Acyl-sn-glycero-3-phosphoglycerol (n-C16:1) + H2O → Glycerophosphoglycerol + H+ + Hexadecenoate (n-C16:1)  (cytoplasm)
   Genes: pldB

152. Lysophospholipase L2 (2-acylglycerophosphoglycerol, n-C18:0), EC 3.1.1.5
   2-Acyl-sn-glycero-3-phosphoglycerol (n-C18:0) + H2O → Glycerophosphoglycerol + H+ + octadecanoate (n-C18:0)  (cytoplasm)
   Genes: pldB

153. Lysophospholipase L2 (2-acylglycerophosphoglycerol, n-C18:1), EC 3.1.1.5
   2-Acyl-sn-glycero-3-phosphoglycerol (n-C18:1) + H2O → Glycerophosphoglycerol + H+ + octadecenoate (n-C18:1)  (cytoplasm)
   Genes: pldB

154. phosphatidylglycerol phosphate phosphatase (periplasm, n-C14:0), EC 3.1.3.27
   H2O + Phosphatidylglycerophosphate (didodecanoyl, n-C12:0) → Phosphatidylglycerol (didodecanoyl, n-C12:0) + Phosphate  (periplasm)
   Genes: pgpA or pgpB

155. cardiolipin synthase (periplasmic, n-C12:0)
   2 Phosphatidylglycerol (didodecanoyl, n-C12:0) ⇌ cardiolipin (tetradodecanoyl, n-C12:0) + Glycerol  (periplasm)
   Genes: clsB or clsA

156. cardiolipin hydrolase (periplasm, n-C12:0)
   cardiolipin (tetradodecanoyl, n-C12:0) + H2O → H+ + 1,2-didodecanoyl-sn-glycerol 3-phosphate + Phosphatidylglycerol (didodecanoyl, n-C12:0)  (periplasm)

157. Phosphatidate phosphatase (periplasmic, n-C12:0), EC 3.1.3.4
   H2O + 1,2-didodecanoyl-sn-glycerol 3-phosphate → 1,2-Diacyl-sn-glycerol (didodecanoyl, n-C12:0) + Phosphate  (periplasm)
   Genes: pgpB

158. Phospholipase A1 (phosphatidate, n-C12:0) (periplasm), EC 3.1.1.32
   H2O + 1,2-didodecanoyl-sn-glycerol 3-phosphate → 2-dodecanoyl-sn-glycerol 3-phosphate + Dodecanoate (n-C12:0)  (periplasm)
   Genes: pldA

159. Phospholipase A2 (phosphatidate, n-C12:0) (periplasm), EC 3.1.1.4
   H2O + 1,2-didodecanoyl-sn-glycerol 3-phosphate → 1-dodecanoyl-sn-glycerol 3-phosphate + Dodecanoate (n-C12:0) + H+  (periplasm)
   Genes: pldA

160. Lysophospholipase L1 (2-acylglycerophosphotidate, n-C12:0) (periplasm), EC 3.1.1.5
   1-dodecanoyl-sn-glycerol 3-phosphate + H2O → Dodecanoate (n-C12:0) + Glycerol 3-phosphate + H+  (periplasm)
   Genes: tesA

161. Phospholipase A1 (phosphatidylglycerol, n-C12:0) (periplasm), EC 3.1.1.32
   H2O + Phosphatidylglycerol (didodecanoyl, n-C12:0) → 2-Acyl-sn-glycero-3-phosphoglycerol (n-C12:0) + Dodecanoate (n-C12:0) + H+  (periplasm)
   Genes: pldA

162. Phospholipase A2 (phosphatidylglycerol, n-C12:0) (periplasm), EC 3.1.1.4
   H2O + Phosphatidylglycerol (didodecanoyl, n-C12:0) → 1-Acyl-sn-glycero-3-phosphoglycerol (n-C12:0) + Dodecanoate (n-C12:0) + H+  (periplasm)
   Genes: pldA

163. Lysophospholipase L1 (2-acylglycerophosphoglycerol, n-C12:0) (periplasm), EC 3.1.1.5
   1-Acyl-sn-glycero-3-phosphoglycerol (n-C12:0) + H2O → Dodecanoate (n-C12:0) + Glycerophosphoglycerol + H+  (periplasm)
   Genes: tesA

164. Glycerophosphodiester phosphodiesterase (Glycerophosphoglycerol), EC 3.1.4.46
   Glycerophosphoglycerol + H2O → Glycerol + Glycerol 3-phosphate + H+  (periplasm)
   Genes: glpQ

165. cardiolipin synthase (periplasmic, n-C14:0)
   2 Phosphatidylglycerol (ditetradecanoyl, n-C14:0) ⇌ cardiolipin (tetratetradecanoyl, n-C14:0) + Glycerol  (periplasm)
   Genes: clsA or clsB

166. cardiolipin hydrolase (periplasm, n-C14:0)
   cardiolipin (tetratetradecanoyl, n-C14:0) + H2O → H+ + 1,2-ditetradecanoyl-sn-glycerol 3-phosphate + Phosphatidylglycerol (ditetradecanoyl, n-C14:0)  (periplasm)

167. Phosphatidate phosphatase (periplasmic, n-C14:0), EC 3.1.3.4
   H2O + 1,2-ditetradecanoyl-sn-glycerol 3-phosphate → 1,2-Diacyl-sn-glycerol (ditetradecanoyl, n-C14:0) + Phosphate  (periplasm)
   Genes: pgpB

168. Phospholipase A1 (phosphatidate, n-C14:0) (periplasm), EC 3.1.1.32
   H2O + 1,2-ditetradecanoyl-sn-glycerol 3-phosphate → 2-tetradecanoyl-sn-glycerol 3-phosphate + tetradecanoate (n-C14:0)  (periplasm)
   Genes: pldA

169. Phospholipase A2 (phosphatidate, n-C14:0) (periplasm), EC 3.1.1.4
   H2O + 1,2-ditetradecanoyl-sn-glycerol 3-phosphate → 1-tetradecanoyl-sn-glycerol 3-phosphate + H+ + tetradecanoate (n-C14:0)  (periplasm)
   Genes: pldA

170. Lysophospholipase L1 (2-acylglycerophosphotidate, n-C14:0) (periplasm), EC 3.1.1.5
   1-tetradecanoyl-sn-glycerol 3-phosphate + H2O → Glycerol 3-phosphate + H+ + tetradecanoate (n-C14:0)  (periplasm)
   Genes: tesA

171. Phospholipase A1 (phosphatidylglycerol, n-C14:0) (periplasm), EC 3.1.1.32
   H2O + Phosphatidylglycerol (ditetradecanoyl, n-C14:0) → 2-Acyl-sn-glycero-3-phosphoglycerol (n-C14:0) + H+ + tetradecanoate (n-C14:0)  (periplasm)
   Genes: pldA

172. Phospholipase A2 (phosphatidylglycerol, n-C14:0) (periplasm), EC 3.1.1.4
   H2O + Phosphatidylglycerol (ditetradecanoyl, n-C14:0) → 1-Acyl-sn-glycero-3-phosphoglycerol (n-C14:0) + H+ + tetradecanoate (n-C14:0)  (periplasm)
   Genes: pldA

173. Lysophospholipase L1 (2-acylglycerophosphoglycerol, n-C14:0) (periplasm), EC 3.1.1.5
   1-Acyl-sn-glycero-3-phosphoglycerol (n-C14:0) + H2O → Glycerophosphoglycerol + H+ + tetradecanoate (n-C14:0)  (periplasm)
   Genes: tesA

174. cardiolipin synthase (periplasmic, n-C14:1)
   2 Phosphatidylglycerol (ditetradec-7-enoyl, n-C14:1) ⇌ cardiolipin (tetratetradec-7-enoyl, n-C14:1) + Glycerol  (periplasm)
   Genes: clsB or clsA

175. cardiolipin hydrolase (periplasm, n-C14:1)
   cardiolipin (tetratetradec-7-enoyl, n-C14:1) + H2O → H+ + 1,2-ditetradec-7-enoyl-sn-glycerol 3-phosphate + Phosphatidylglycerol (ditetradec-7-enoyl, n-C14:1)  (periplasm)

176. Phosphatidate phosphatase (periplasmic, n-C14:1), EC 3.1.3.4
   H2O + 1,2-ditetradec-7-enoyl-sn-glycerol 3-phosphate → 1,2-Diacyl-sn-glycerol (ditetradec-7-enoyl, n-C14:1) + Phosphate  (periplasm)
   Genes: pgpB

177. Phospholipase A1 (phosphatidate, n-C14:1) (periplasm), EC 3.1.1.32
   H2O + 1,2-ditetradec-7-enoyl-sn-glycerol 3-phosphate → 2-tetradec-7-enoyl-sn-glycerol 3-phosphate + tetradecenoate (n-C14:1)  (periplasm)
   Genes: pldA

178. Phospholipase A2 (phosphatidate, n-C14:1) (periplasm), EC 3.1.1.4
   H2O + 1,2-ditetradec-7-enoyl-sn-glycerol 3-phosphate → 1-tetradec-7-enoyl-sn-glycerol 3-phosphate + H+ + tetradecenoate (n-C14:1)  (periplasm)
   Genes: pldA

179. Lysophospholipase L1 (2-acylglycerophosphotidate, n-C14:1) (periplasm), EC 3.1.1.5
   1-tetradec-7-enoyl-sn-glycerol 3-phosphate + H2O → Glycerol 3-phosphate + H+ + tetradecenoate (n-C14:1)  (periplasm)
   Genes: tesA

180. Phospholipase A1 (phosphatidylglycerol, n-C14:1) (periplasm), EC 3.1.1.32
   H2O + Phosphatidylglycerol (ditetradec-7-enoyl, n-C14:1) → 2-Acyl-sn-glycero-3-phosphoglycerol (n-C14:1) + H+ + tetradecenoate (n-C14:1)  (periplasm)
   Genes: pldA

181. Phospholipase A2 (phosphatidylglycerol, n-C14:1) (periplasm), EC 3.1.1.4
   H2O + Phosphatidylglycerol (ditetradec-7-enoyl, n-C14:1) → 1-Acyl-sn-glycero-3-phosphoglycerol (n-C14:1) + H+ + tetradecenoate (n-C14:1)  (periplasm)
   Genes: pldA

182. Lysophospholipase L1 (2-acylglycerophosphoglycerol, n-C14:1) (periplasm), EC 3.1.1.5
   1-Acyl-sn-glycero-3-phosphoglycerol (n-C14:1) + H2O → Glycerophosphoglycerol + H+ + tetradecenoate (n-C14:1)  (periplasm)
   Genes: tesA

183. cardiolipin synthase (periplasmic, n-C16:0)
   2 Phosphatidylglycerol (dihexadecanoyl, n-C16:0) ⇌ cardiolipin (tetrahexadecanoyl, n-C16:0) + Glycerol  (periplasm)
   Genes: clsB or clsA

184. cardiolipin hydrolase (periplasm, n-C16:0)
   cardiolipin (tetrahexadecanoyl, n-C16:0) + H2O → H+ + 1,2-dihexadecanoyl-sn-glycerol 3-phosphate + Phosphatidylglycerol (dihexadecanoyl, n-C16:0)  (periplasm)

185. Phosphatidate phosphatase (periplasmic, n-C16:0), EC 3.1.3.4
   H2O + 1,2-dihexadecanoyl-sn-glycerol 3-phosphate → 1,2-Diacyl-sn-glycerol (dihexadecanoyl, n-C16:0) + Phosphate  (periplasm)
   Genes: pgpB

186. Phospholipase A1 (phosphatidate, n-C16:0) (periplasm), EC 3.1.1.32
   H2O + 1,2-dihexadecanoyl-sn-glycerol 3-phosphate → 2-hexadecanoyl-sn-glycerol 3-phosphate + Hexadecanoate (n-C16:0)  (periplasm)
   Genes: pldA

187. Phospholipase A2 (phosphatidate, n-C16:0) (periplasm), EC 3.1.1.4
   H2O + 1,2-dihexadecanoyl-sn-glycerol 3-phosphate → 1-hexadecanoyl-sn-glycerol 3-phosphate + H+ + Hexadecanoate (n-C16:0)  (periplasm)
   Genes: pldA

188. Lysophospholipase L1 (2-acylglycerophosphotidate, n-C16:0) (periplasm), EC 3.1.1.5
   1-hexadecanoyl-sn-glycerol 3-phosphate + H2O → Glycerol 3-phosphate + H+ + Hexadecanoate (n-C16:0)  (periplasm)
   Genes: tesA

189. Phospholipase A1 (phosphatidylglycerol, n-C16:0) (periplasm), EC 3.1.1.32
   H2O + Phosphatidylglycerol (dihexadecanoyl, n-C16:0) → 2-Acyl-sn-glycero-3-phosphoglycerol (n-C16:0) + H+ + Hexadecanoate (n-C16:0)  (periplasm)
   Genes: pldA

190. Phospholipase A2 (phosphatidylglycerol, n-C16:0) (periplasm), EC 3.1.1.4
   H2O + Phosphatidylglycerol (dihexadecanoyl, n-C16:0) → 1-Acyl-sn-glycero-3-phosphoglycerol (n-C16:0) + H+ + Hexadecanoate (n-C16:0)  (periplasm)
   Genes: pldA

191. Lysophospholipase L1 (2-acylglycerophosphoglycerol, n-C16:0) (periplasm), EC 3.1.1.5
   1-Acyl-sn-glycero-3-phosphoglycerol (n-C16:0) + H2O → Glycerophosphoglycerol + H+ + Hexadecanoate (n-C16:0)  (periplasm)
   Genes: tesA

192. cardiolipin synthase (periplasmic, n-C16:1)
   2 Phosphatidylglycerol (dihexadec-9-enoyl, n-C16:1) ⇌ cardiolipin (tetrahexadec-9-enoyl, n-C16:1) + Glycerol  (periplasm)
   Genes: clsA or clsB

193. cardiolipin hydrolase (periplasm, n-C16:1)
   cardiolipin (tetrahexadec-9-enoyl, n-C16:1) + H2O → H+ + 1,2-dihexadec-9-enoyl-sn-glycerol 3-phosphate + Phosphatidylglycerol (dihexadec-9-enoyl, n-C16:1)  (periplasm)

194. Phosphatidate phosphatase (periplasmic, n-C16:1), EC 3.1.3.4
   H2O + 1,2-dihexadec-9-enoyl-sn-glycerol 3-phosphate → 1,2-Diacyl-sn-glycerol (dihexadec-9-enoyl, n-C16:1) + Phosphate  (periplasm)
   Genes: pgpB

195. Phospholipase A1 (phosphatidate, n-C16:1) (periplasm), EC 3.1.1.32
   H2O + 1,2-dihexadec-9-enoyl-sn-glycerol 3-phosphate → 2-hexadec-9-enoyl-sn-glycerol 3-phosphate + Hexadecenoate (n-C16:1)  (periplasm)
   Genes: pldA

196. Phospholipase A2 (phosphatidate, n-C16:1) (periplasm), EC 3.1.1.4
   H2O + 1,2-dihexadec-9-enoyl-sn-glycerol 3-phosphate → 1-hexadec-9-enoyl-sn-glycerol 3-phosphate + H+ + Hexadecenoate (n-C16:1)  (periplasm)
   Genes: pldA

197. Lysophospholipase L1 (2-acylglycerophosphotidate, n-C16:1) (periplasm), EC 3.1.1.5
   1-hexadec-9-enoyl-sn-glycerol 3-phosphate + H2O → Glycerol 3-phosphate + H+ + Hexadecenoate (n-C16:1)  (periplasm)
   Genes: tesA

198. Phospholipase A1 (phosphatidylglycerol, n-C16:1) (periplasm), EC 3.1.1.32
   H2O + Phosphatidylglycerol (dihexadec-9-enoyl, n-C16:1) → 2-Acyl-sn-glycero-3-phosphoglycerol (n-C16:1) + H+ + Hexadecenoate (n-C16:1)  (periplasm)
   Genes: pldA

199. Phospholipase A2 (phosphatidylglycerol, n-C16:1) (periplasm), EC 3.1.1.4
   H2O + Phosphatidylglycerol (dihexadec-9-enoyl, n-C16:1) → 1-Acyl-sn-glycero-3-phosphoglycerol (n-C16:1) + H+ + Hexadecenoate (n-C16:1)  (periplasm)
   Genes: pldA

200. Lysophospholipase L1 (2-acylglycerophosphoglycerol, n-C16:1) (periplasm), EC 3.1.1.5
   1-Acyl-sn-glycero-3-phosphoglycerol (n-C16:1) + H2O → Glycerophosphoglycerol + H+ + Hexadecenoate (n-C16:1)  (periplasm)
   Genes: tesA

201. cardiolipin synthase (periplasmic, n-C18:0)
   2 Phosphatidylglycerol (dioctadecanoyl, n-C18:0) ⇌ cardiolipin (tetraoctadecanoyl, n-C18:0) + Glycerol  (periplasm)
   Genes: clsB or clsA

202. cardiolipin hydrolase (periplasm, n-C18:0)
   cardiolipin (tetraoctadecanoyl, n-C18:0) + H2O → H+ + 1,2-dioctadecanoyl-sn-glycerol 3-phosphate + Phosphatidylglycerol (dioctadecanoyl, n-C18:0)  (periplasm)

203. Phosphatidate phosphatase (periplasmic, n-C18:0), EC 3.1.3.4
   H2O + 1,2-dioctadecanoyl-sn-glycerol 3-phosphate → 1,2-Diacyl-sn-glycerol (dioctadecanoyl, n-C18:0) + Phosphate  (periplasm)
   Genes: pgpB

204. Phospholipase A1 (phosphatidate, n-C18:0) (periplasm), EC 3.1.1.32
   H2O + 1,2-dioctadecanoyl-sn-glycerol 3-phosphate → 2-octadecanoyl-sn-glycerol 3-phosphate + octadecanoate (n-C18:0)  (periplasm)
   Genes: pldA

205. Phospholipase A2 (phosphatidate, n-C18:0) (periplasm), EC 3.1.1.4
   H2O + 1,2-dioctadecanoyl-sn-glycerol 3-phosphate → 1-octadecanoyl-sn-glycerol 3-phosphate + H+ + octadecanoate (n-C18:0)  (periplasm)
   Genes: pldA

206. Lysophospholipase L1 (2-acylglycerophosphotidate, n-C18:0) (periplasm), EC 3.1.1.5
   1-octadecanoyl-sn-glycerol 3-phosphate + H2O → Glycerol 3-phosphate + H+ + octadecanoate (n-C18:0)  (periplasm)
   Genes: tesA

207. Phospholipase A1 (phosphatidylglycerol, n-C18:0) (periplasm), EC 3.1.1.32
   H2O + Phosphatidylglycerol (dioctadecanoyl, n-C18:0) → 2-Acyl-sn-glycero-3-phosphoglycerol (n-C18:0) + H+ + octadecanoate (n-C18:0)  (periplasm)
   Genes: pldA

208. Phospholipase A2 (phosphatidylglycerol, n-C18:0) (periplasm), EC 3.1.1.4
   H2O + Phosphatidylglycerol (dioctadecanoyl, n-C18:0) → 1-Acyl-sn-glycero-3-phosphoglycerol (n-C18:0) + H+ + octadecanoate (n-C18:0)  (periplasm)
   Genes: pldA

209. Lysophospholipase L1 (2-acylglycerophosphoglycerol, n-C18:0) (periplasm), EC 3.1.1.5
   1-Acyl-sn-glycero-3-phosphoglycerol (n-C18:0) + H2O → Glycerophosphoglycerol + H+ + octadecanoate (n-C18:0)  (periplasm)
   Genes: tesA

210. cardiolipin synthase (periplasmic, n-C18:1)
   2 Phosphatidylglycerol (dioctadec-11-enoyl, n-C18:1) ⇌ cardiolipin (tetraoctadec-11-enoyl, n-C18:1) + Glycerol  (periplasm)
   Genes: clsB or clsA

211. cardiolipin hydrolase (periplasm, n-C18:1)
   cardiolipin (tetraoctadec-11-enoyl, n-C18:1) + H2O → H+ + 1,2-dioctadec-11-enoyl-sn-glycerol 3-phosphate + Phosphatidylglycerol (dioctadec-11-enoyl, n-C18:1)  (periplasm)

212. Phosphatidate phosphatase (periplasmic, n-C18:1), EC 3.1.3.4
   H2O + 1,2-dioctadec-11-enoyl-sn-glycerol 3-phosphate → 1,2-Diacyl-sn-glycerol (dioctadec-11-enoyl, n-C18:1) + Phosphate  (periplasm)
   Genes: pgpB

213. Phospholipase A1 (phosphatidate, n-C18:1) (periplasm), EC 3.1.1.32
   H2O + 1,2-dioctadec-11-enoyl-sn-glycerol 3-phosphate → 2-octadec-11-enoyl-sn-glycerol 3-phosphate + octadecenoate (n-C18:1)  (periplasm)
   Genes: pldA

214. Phospholipase A2 (phosphatidate, n-C18:1) (periplasm), EC 3.1.1.4
   H2O + 1,2-dioctadec-11-enoyl-sn-glycerol 3-phosphate → 1-octadec-11-enoyl-sn-glycerol 3-phosphate + H+ + octadecenoate (n-C18:1)  (periplasm)
   Genes: pldA

215. Lysophospholipase L1 (2-acylglycerophosphotidate, n-C18:1) (periplasm), EC 3.1.1.5
   1-octadec-11-enoyl-sn-glycerol 3-phosphate + H2O → Glycerol 3-phosphate + H+ + octadecenoate (n-C18:1)  (periplasm)
   Genes: tesA

216. Phospholipase A1 (phosphatidylglycerol, n-C18:1) (periplasm), EC 3.1.1.32
   H2O + Phosphatidylglycerol (dioctadec-11-enoyl, n-C18:1) → 2-Acyl-sn-glycero-3-phosphoglycerol (n-C18:1) + H+ + octadecenoate (n-C18:1)  (periplasm)
   Genes: pldA

217. Phospholipase A2 (phosphatidylglycerol, n-C18:1) (periplasm), EC 3.1.1.4
   H2O + Phosphatidylglycerol (dioctadec-11-enoyl, n-C18:1) → 1-Acyl-sn-glycero-3-phosphoglycerol (n-C18:1) + H+ + octadecenoate (n-C18:1)  (periplasm)
   Genes: pldA

218. Lysophospholipase L1 (2-acylglycerophosphoglycerol, n-C18:1) (periplasm), EC 3.1.1.5
   1-Acyl-sn-glycero-3-phosphoglycerol (n-C18:1) + H2O → Glycerophosphoglycerol + H+ + octadecenoate (n-C18:1)  (periplasm)
   Genes: tesA

219. phosphatidylglycerol phosphate phosphatase (periplasm, n-C14:0), EC 3.1.3.27
   H2O + Phosphatidylglycerophosphate (ditetradecanoyl, n-C14:0) → Phosphatidylglycerol (ditetradecanoyl, n-C14:0) + Phosphate  (periplasm)
   Genes: pgpA or pgpB

220. phosphatidylglycerol phosphate phosphatase (periplasm, n-C14:1), EC 3.1.3.27
   H2O + Phosphatidylglycerophosphate (ditetradec-7-enoyl, n-C14:1) → Phosphatidylglycerol (ditetradec-7-enoyl, n-C14:1) + Phosphate  (periplasm)
   Genes: pgpA or pgpB

221. phosphatidylglycerol phosphate phosphatase (periplasm, n-C16:0), EC 3.1.3.27
   H2O + Phosphatidylglycerophosphate (dihexadecanoyl, n-C16:0) → Phosphatidylglycerol (dihexadecanoyl, n-C16:0) + Phosphate  (periplasm)
   Genes: pgpA or pgpB

222. phosphatidylglycerol phosphate phosphatase (periplasm, n-C16:1), EC 3.1.3.27
   H2O + Phosphatidylglycerophosphate (dihexadec-9-enoyl, n-C16:1) → Phosphatidylglycerol (dihexadec-9-enoyl, n-C16:1) + Phosphate  (periplasm)
   Genes: pgpA or pgpB

223. phosphatidylglycerol phosphate phosphatase (periplasm, n-C18:0), EC 3.1.3.27
   H2O + Phosphatidylglycerophosphate (dioctadecanoyl, n-C18:0) → Phosphatidylglycerol (dioctadecanoyl, n-C18:0) + Phosphate  (periplasm)
   Genes: pgpA or pgpB

224. phosphatidylglycerol phosphate phosphatase (periplasm, n-C18:1), EC 3.1.3.27
   H2O + Phosphatidylglycerophosphate (dioctadec-11-enoyl, n-C18:1) → Phosphatidylglycerol (dioctadec-11-enoyl, n-C18:1) + Phosphate  (periplasm)
   Genes: pgpA or pgpB

225. Phospholipase A1 (phosphatidylethanolamine, n-C12:0) (periplasm), EC 3.1.1.32
   H2O + phosphatidylethanolamine (didodecanoyl, n-C12:0) → 2-Acyl-sn-glycero-3-phosphoethanolamine (n-C12:0) + Dodecanoate (n-C12:0) + H+  (periplasm)
   Genes: pldA

226. Phospholipase A1 (phosphatidylethanolamine, n-C14:0) (periplasm), EC 3.1.1.32
   H2O + phosphatidylethanolamine (ditetradecanoyl, n-C14:0) → 2-Acyl-sn-glycero-3-phosphoethanolamine (n-C14:0) + H+ + tetradecanoate (n-C14:0)  (periplasm)
   Genes: pldA

227. Phospholipase A1 (phosphatidylethanolamine, n-C14:1) (periplasm), EC 3.1.1.32
   H2O + phosphatidylethanolamine (ditetradec-7-enoyl, n-C14:1) → 2-Acyl-sn-glycero-3-phosphoethanolamine (n-C14:1) + H+ + tetradecenoate (n-C14:1)  (periplasm)
   Genes: pldA

228. Phospholipase A1 (phosphatidylethanolamine, n-C16:0) (periplasm), EC 3.1.1.32
   H2O + phosphatidylethanolamine (dihexadecanoyl, n-C16:0) → 2-Acyl-sn-glycero-3-phosphoethanolamine (n-C16:0) + H+ + Hexadecanoate (n-C16:0)  (periplasm)
   Genes: pldA

229. Phospholipase A1 (phosphatidylethanolamine, n-C16:1) (periplasm), EC 3.1.1.32
   H2O + phosphatidylethanolamine (dihexadec-9enoyl, n-C16:1) → 2-Acyl-sn-glycero-3-phosphoethanolamine (n-C16:1) + H+ + Hexadecenoate (n-C16:1)  (periplasm)
   Genes: pldA

230. Phospholipase A1 (phosphatidylethanolamine, n-C18:0) (periplasm), EC 3.1.1.32
   H2O + phosphatidylethanolamine (dioctadecanoyl, n-C18:0) → 2-Acyl-sn-glycero-3-phosphoethanolamine (n-C18:0) + H+ + octadecanoate (n-C18:0)  (periplasm)
   Genes: pldA

231. Phospholipase A1 (phosphatidylethanolamine, n-C18:1) (periplasm), EC 3.1.1.32
   H2O + phosphatidylethanolamine (dioctadec-11-enoyl, n-C18:1) → 2-Acyl-sn-glycero-3-phosphoethanolamine (n-C18:1) + H+ + octadecenoate (n-C18:1)  (periplasm)
   Genes: pldA

232. Phospholipase A2 (phosphatidylethanolamine, n-C12:0) (periplasm), EC 3.1.1.4
   H2O + phosphatidylethanolamine (didodecanoyl, n-C12:0) → 1-Acyl-sn-glycero-3-phosphoethanolamine (n-C12:0) + Dodecanoate (n-C12:0) + H+  (periplasm)
   Genes: pldA

233. Lysophospholipase L1 (2-acylglycerophosphoethanolamine, n-C12:0) (periplasm), EC 3.1.1.5
   1-Acyl-sn-glycero-3-phosphoethanolamine (n-C12:0) + H2O → Dodecanoate (n-C12:0) + sn-Glycero-3-phosphoethanolamine + H+  (periplasm)
   Genes: tesA

234. Glycerophosphodiester phosphodiesterase (Glycerophosphoethanolamine), EC 3.1.4.46
   sn-Glycero-3-phosphoethanolamine + H2O → Ethanolamine + Glycerol 3-phosphate + H+  (periplasm)
   Genes: glpQ

235. Phospholipase A2 (phosphatidylethanolamine, n-C14:0) (periplasm), EC 3.1.1.4
   H2O + phosphatidylethanolamine (ditetradecanoyl, n-C14:0) → 1-Acyl-sn-glycero-3-phosphoethanolamine (n-C14:0) + H+ + tetradecanoate (n-C14:0)  (periplasm)
   Genes: pldA

236. Lysophospholipase L1 (2-acylglycerophosphoethanolamine, n-C14:0) (periplasm), EC 3.1.1.5
   1-Acyl-sn-glycero-3-phosphoethanolamine (n-C14:0) + H2O → sn-Glycero-3-phosphoethanolamine + H+ + tetradecanoate (n-C14:0)  (periplasm)
   Genes: tesA

237. Phospholipase A2 (phosphatidylethanolamine, n-C14:1) (periplasm), EC 3.1.1.4
   H2O + phosphatidylethanolamine (ditetradec-7-enoyl, n-C14:1) → 1-Acyl-sn-glycero-3-phosphoethanolamine (n-C14:1) + H+ + tetradecenoate (n-C14:1)  (periplasm)
   Genes: pldA

238. Lysophospholipase L1 (2-acylglycerophosphoethanolamine, n-C14:1) (periplasm), EC 3.1.1.5
   1-Acyl-sn-glycero-3-phosphoethanolamine (n-C14:1) + H2O → sn-Glycero-3-phosphoethanolamine + H+ + tetradecenoate (n-C14:1)  (periplasm)
   Genes: tesA

239. Phospholipase A2 (phosphatidylethanolamine, n-C16:0) (periplasm), EC 3.1.1.4
   H2O + phosphatidylethanolamine (dihexadecanoyl, n-C16:0) → 1-Acyl-sn-glycero-3-phosphoethanolamine (n-C16:0) + H+ + Hexadecanoate (n-C16:0)  (periplasm)
   Genes: pldA

240. Lysophospholipase L1 (2-acylglycerophosphoethanolamine, n-C16:0) (periplasm), EC 3.1.1.5
   1-Acyl-sn-glycero-3-phosphoethanolamine (n-C16:0) + H2O → sn-Glycero-3-phosphoethanolamine + H+ + Hexadecanoate (n-C16:0)  (periplasm)
   Genes: tesA

241. Phospholipase A2 (phosphatidylethanolamine, n-C16:1) (periplasm), EC 3.1.1.4
   H2O + phosphatidylethanolamine (dihexadec-9enoyl, n-C16:1) → 1-Acyl-sn-glycero-3-phosphoethanolamine (n-C16:1) + H+ + Hexadecenoate (n-C16:1)  (periplasm)
   Genes: pldA

242. Lysophospholipase L1 (2-acylglycerophosphoethanolamine, n-C16:1) (periplasm), EC 3.1.1.5
   1-Acyl-sn-glycero-3-phosphoethanolamine (n-C16:1) + H2O → sn-Glycero-3-phosphoethanolamine + H+ + Hexadecenoate (n-C16:1)  (periplasm)
   Genes: tesA

243. Phospholipase A2 (phosphatidylethanolamine, n-C18:0) (periplasm), EC 3.1.1.4
   H2O + phosphatidylethanolamine (dioctadecanoyl, n-C18:0) → 1-Acyl-sn-glycero-3-phosphoethanolamine (n-C18:0) + H+ + octadecanoate (n-C18:0)  (periplasm)
   Genes: pldA

244. Lysophospholipase L1 (2-acylglycerophosphoethanolamine, n-C18:0) (periplasm), EC 3.1.1.5
   1-Acyl-sn-glycero-3-phosphoethanolamine (n-C18:0) + H2O → sn-Glycero-3-phosphoethanolamine + H+ + octadecanoate (n-C18:0)  (periplasm)
   Genes: tesA

245. Phospholipase A2 (phosphatidylethanolamine, n-C18:1) (periplasm), EC 3.1.1.4
   H2O + phosphatidylethanolamine (dioctadec-11-enoyl, n-C18:1) → 1-Acyl-sn-glycero-3-phosphoethanolamine (n-C18:1) + H+ + octadecenoate (n-C18:1)  (periplasm)
   Genes: pldA

246. Lysophospholipase L1 (2-acylglycerophosphoethanolamine, n-C18:1) (periplasm), EC 3.1.1.5
   1-Acyl-sn-glycero-3-phosphoethanolamine (n-C18:1) + H2O → sn-Glycero-3-phosphoethanolamine + H+ + octadecenoate (n-C18:1)  (periplasm)
   Genes: tesA

Subsystem: Glycerophospholipid Metabolism